Model Exported from COBRA Toolbox (emilpaulitz/PCM): genome-scale metabolic model of an organism or community that the file does not name
File Are_2.pcm.v2.xml in the GitHub repository emilpaulitz/PCM.

The model has 1409 reactions, 966 metabolites and 518 genes. Metabolites by compartment: chloroplast 651, cytosol 105, chloroplastMembrane 101, plastoglobuli 96, outerChloroplastEnvelopeMembrane 12, thylakoidLumen 1.

Subsystems (reactions, genes):
- SLIME pseudo reaction: 210, 0
- lipid remodeling, cold stress: 154, 2
- transport: 113, 9
- export: 80, 0
- Reactions with no subsystem: 68, 49
- Nucleotide metabolism: 45, 13
- fatty acid synthesis: 42, 22
- import: 38, 0
- Carotenoid metabolism: 37, 12
- 2-Oxocarboxylic acid metabolism: 35, 27
- Purine metabolism: 32, 25
- Pyrimidine metabolism: 31, 9
- porphyrin and chlorophyll metabolism: 29, 28
- galactolipid synthesis, prokaryotic pathway: 27, 4
- exchange: 26, 0
- Starch and sucrose metabolism: 24, 24
- Cysteine and methionine metabolism: 24, 16
- Glycine, serine and threonine metabolism: 21, 21
- Aminoacyl-tRNA biosynthesis: 21, 15
- Alanine, aspartate and glutamate metabolism: 20, 17
- Arginine and proline metabolism: 20, 22
- Valine, leucine and isoleucine biosynthesis: 20, 15
- terpenoid backbone biosynthesis: 20, 18
- Calvin-Benson cycle: 18, 25
- Ubiquinone and other terpenoid-quinone biosynthesis: 18, 11
- Phenylalanine, tyrosine and tryptophan biosynthesis: 16, 19
- Thiamine metabolism: 16, 5
- pseudo reaction: 15, 0
- Pyruvate metabolism: 15, 8
- Selenocompound metabolism: 15, 10
- Glycolysis / Gluconeogenesis: 14, 12
- Riboflavin metabolism: 12, 6
- Nicotinate and nicotinamide metabolism: 12, 2
- MetaCyc:gluconeogenesis I: 11, 14
- MetaCyc:glycolysis I (from glucose 6-phosphate): 11, 18
- MetaCyc:Calvin-Benson-Bassham cycle: 11, 20
- Phylloquinone biosynthesis: 11, 2
- MetaCyc:glycolysis II (from fructose 6-phosphate): 10, 17
- Glyoxylate and dicarboxylate metabolism: 9, 5
- MetaCyc:glycolysis IV: 9, 16
- Fructose and mannose metabolism: 9, 5
- MetaCyc:L-arginine biosynthesis II (acetyl cycle): 9, 12
- MetaCyc:methylerythritol phosphate pathway II: 9, 8
- galactolipid synthesis, eukaryotic pathway: 9, 3
- Vitamin B6 metabolism: 9, 3
- Nitrogen metabolism: 8, 8
- Water-water cycle: 8, 48
- Glutathione metabolism: 8, 7
- photorespiration: 8, 9
- Lysine biosynthesis: 8, 8
- MetaCyc:Rubisco shunt: 8, 16
- Pentose phosphate pathway: 8, 4
- Oxidative phosphate pentose cycle: 8, 10
- Histidine metabolism: 8, 7
- MetaCyc:L-histidine biosynthesis: 8, 7
- MetaCyc:vitamin E biosynthesis (tocopherols): 8, 5
- Strigol biosynthesis: 8, 4
- Lightreactions: 7, 59
- MetaCyc:L-lysine biosynthesis VI: 7, 9
- MetaCyc:sucrose biosynthesis I (from photosynthesis): 7, 9
- Sulfur metabolism: 7, 5
- Galactose metabolism: 7, 1
- Pantothenate and CoA biosynthesis: 7, 6
- Shikimate Pathway: 7, 8
- IMP synthesis: 7, 5
- MetaCyc:pyridoxal 5'-phosphate salvage II (plants): 7, 2
- MetaCyc:2-carboxy-1,4-naphthoquinol biosynthesis: 7, 4
- MetaCyc:serotonin and melatonin biosynthesis II: 7, 2
- MetaCyc:TCA cycle variation V (plant): 6, 2
- MetaCyc:NAD de novo biosynthesis I: 6, 2
- MetaCyc:L-tryptophan biosynthesis: 6, 10
- MetaCyc:L-leucine biosynthesis: 6, 8
- MetaCyc:methylerythritol phosphate pathway I: 6, 7
- MetaCyc:sucrose biosynthesis II: 6, 3
- starch degradation: 6, 9
- terpenoid backbone biosynthesis, MEP/DOXP pathway: 6, 4
- THF biosynthesis: 6, 6
- cytokinin biosynthesis: 6, 1
- MetaCyc:pyridoxal 5'-phosphate salvage I: 6, 2
- MetaCyc:1,4-dihydroxy-2-naphthoate biosynthesis II (plants): 6, 3
- MetaCyc:vitamin E biosynthesis (tocotrienols): 6, 3
- Diterpenoid biosynthesis: 6, 2
- MetaCyc:L-valine biosynthesis: 5, 4
- MetaCyc:L-citrulline biosynthesis: 5, 6
- MetaCyc:TCA cycle II (plants and fungi): 5, 2
- MetaCyc:flavin biosynthesis I (bacteria and plants): 5, 4
- MetaCyc:urea cycle: 5, 6
- MetaCyc:inosine-5'-phosphate biosynthesis II: 5, 4
- MetaCyc:chorismate biosynthesis from 3-dehydroquinate: 5, 4
- MetaCyc:L-ornithine biosynthesis I: 5, 6
- ABA precursors: 5, 3
- MetaCyc:D-galactose degradation I (Leloir pathway): 5, 2
- starch synthesis: 5, 9
- MetaCyc:stachyose degradation: 5, 2
- diacylglycerol synthesis, chloroplast: 5, 1
- glycerolipid metabolism: 5, 2
- MetaCyc:NAD salvage (plants): 5, 1
- Plastoquinone biosynthesis: 5, 10
- MetaCyc:pyrimidine deoxyribonucleotides de novo biosynthesis I: 5, 3
- MetaCyc:pyrimidine deoxyribonucleotides de novo biosynthesis II: 5, 3
- Porphyrin metabolism: 5, 5
- chlorophyll degradation: 5, 3
- MetaCyc:pyrimidine ribonucleotides interconversion: 4, 2
- MetaCyc:guanosine ribonucleotides de novo biosynthesis: 4, 2
- MetaCyc:L-tyrosine biosynthesis II: 4, 4
- glycerophospholipid metabolism: 4, 0
- Inositol phosphate metabolism: 4, 3
- MetaCyc:5-aminoimidazole ribonucleotide biosynthesis I: 4, 5
- MetaCyc:L-arginine biosynthesis I (via L-ornithine): 4, 5
- MetaCyc:photorespiration I: 4, 7
- MetaCyc:photorespiration III: 4, 7
- MetaCyc:L-phenylalanine biosynthesis II: 4, 7
- MetaCyc:tetrapyrrole biosynthesis I (from glutamate): 4, 5
- MetaCyc:GDP-mannose biosynthesis: 4, 1
- MetaCyc:starch biosynthesis: 4, 7
- MetaCyc:sucrose degradation II (sucrose synthase): 4, 3
- MetaCyc:3,8-divinyl-chlorophyllide a biosynthesis I (aerobic, light-dependent): 4, 6
- MetaCyc:heme b biosynthesis I (aerobic): 4, 7
- MetaCyc:L-methionine biosynthesis II: 4, 2
- phosphatidylglycerol synthesis, chloroplast: 4, 6
- Butanoate metabolism: 4, 0
- C5-Branched dibasic acid metabolism: 4, 3
- MetaCyc:thiamine diphosphate biosynthesis IV (eukaryotes): 4, 1
- MetaCyc:NAD salvage pathway V (PNC V cycle): 4, 0
- MetaCyc:Inorganic Nitrogen Assimilation: 3, 4
- MetaCyc:nitrogen remobilization from senescing leaves: 3, 4
- MetaCyc:adenosine ribonucleotides de novo biosynthesis: 3, 4
- MetaCyc:reactive oxygen species degradation: 3, 2
- MetaCyc:glyoxylate cycle: 3, 2
- MetaCyc:gamma-glutamyl cycle (plant pathway): 3, 4
- MetaCyc:pentose phosphate pathway (non-oxidative branch) I: 3, 4
- Glucosinolate biosynthesis: 3, 1
- Valine, leucine and isoleucine degradation: 3, 1
- MetaCyc:ornithine-citrulline shuttle: 3, 4
- MetaCyc:L-isoleucine biosynthesis I (from threonine): 3, 3
- MetaCyc:L-Ndelta-acetylornithine biosynthesis: 3, 1
- MetaCyc:L-arginine degradation VI (arginase 2 pathway): 3, 1
- MetaCyc:S-adenosyl-L-methionine salvage II: 3, 1
- MetaCyc:UDP-alpha-D-glucose biosynthesis: 3, 2
- MetaCyc:glucose and glucose-1-phosphate degradation: 3, 1
- MetaCyc:assimilatory sulfate reduction II: 3, 7
- sulfur assimilation: 3, 7
- MetaCyc:assimilatory sulfate reduction IV: 3, 7
- MetaCyc:D-galactose detoxification: 3, 1
- lysine synthesis: 3, 4
- sulfolipid synthesis, prokaryotic pathway: 3, 4
- MetaCyc:jasmonic acid biosynthesis: 3, 7
- oxylipin metabolism: 3, 7
- Redox cofactors: 3, 2
- MetaCyc:NAD(P)/NADPH interconversion: 3, 0
- MetaCyc:trans-zeatin biosynthesis: 3, 1
- MetaCyc:pyrimidine ribonucleosides salvage I: 3, 2
- MetaCyc:pyrimidine deoxyribonucleotide phosphorylation: 3, 3
- MetaCyc:phytyl diphosphate biosynthesis: 3, 10
- MetaCyc:phylloquinol biosynthesis: 3, 3
- Biosynthesis of various nucleotide sugars: 3, 1
- MetaCyc:thiazole component of thiamine diphosphate biosynthesis III: 3, 1
- MetaCyc:uracil degradation I (reductive): 3, 1
- Cyanoamino acid metabolism: 3, 0
- MetaCyc:L-glutamate degradation IV: 3, 0
- HCN detoxification: 3, 0
- MetaCyc:5-deoxystrigol biosynthesis: 3, 3
- 5'-Deoxyadenosine salvage: 3, 1
- MetaCyc:ammonia assimilation cycle II: 2, 4
- MetaCyc:glutamate-glutamine shuttle: 2, 4
- MetaCyc:ammonia assimilation cycle I: 2, 2
- MetaCyc:glutathione-peroxide redox reactions: 2, 2
- MetaCyc:UTP and CTP de novo biosynthesis: 2, 2
- MetaCyc:ethanol degradation II: 2, 1
- MetaCyc:superoxide radicals degradation: 2, 1
- MetaCyc:malate-oxaloacetate shuttle II: 2, 2
- MetaCyc:L-homoserine biosynthesis: 2, 4
- MetaCyc:CMP phosphorylation: 2, 1
- MetaCyc:pentose phosphate pathway (oxidative branch) I: 2, 5
- MetaCyc:glutathione biosynthesis: 2, 2
- MetaCyc:purine deoxyribonucleosides salvage: 2, 4
- MetaCyc:L-citrulline degradation: 2, 3
- MetaCyc:L-threonine biosynthesis: 2, 3
- MetaCyc:L-serine biosynthesis I: 2, 5
- MetaCyc:3-dehydroquinate biosynthesis I: 2, 4
- MetaCyc:L-proline biosynthesis III (from L-ornithine): 2, 0
- MetaCyc:seleno-amino acid biosynthesis (plants): 2, 2
- MetaCyc:beta-carotene biosynthesis: 2, 0
- MetaCyc:violaxanthin, antheraxanthin and zeaxanthin interconversion: 2, 1
- MetaCyc:neoxanthin biosynthesis: 2, 2
- MetaCyc:zeaxanthin biosynthesis: 2, 2
- MetaCyc:GDP-alpha-D-glucose biosynthesis: 2, 1
- MetaCyc:dTDP-beta-L-rhamnose biosynthesis: 2, 1
- MetaCyc:sulfate activation for sulfonation: 2, 6
- pyrophosphate recycling: 2, 2
- NAD synthesis: 2, 1
- pyruvate decarboxylation: 2, 5
- lysophosphatidic acid synthesis, chloroplast: 2, 1
- phosphatidic acid synthesis, chloroplast: 2, 1
- sulfolipid synthesis, eukaryotic pathway: 2, 3
- MetaCyc:trans, trans-farnesyl diphosphate biosynthesis: 2, 7
- MetaCyc:alpha-carotene biosynthesis: 2, 1
- MetaCyc:4-aminobenzoate biosynthesis I: 2, 5
- MetaCyc:tetrahydrofolate biosynthesis II: 2, 5
- MetaCyc:L-tyrosine degradation I: 2, 6
- MetaCyc:pyrimidine salvage pathway: 2, 3
- MetaCyc:myo-inositol biosynthesis: 2, 2
- MetaCyc:hydroxymethylpyrimidine salvage: 2, 1
- MetaCyc:4-amino-2-methyl-5-diphosphomethylpyrimidine biosynthesis I: 2, 1
- MetaCyc:trans-lycopene biosynthesis II (oxygenic phototrophs and green sulfur bacteria): 2, 2
- MetaCyc:L-arginine degradation I (arginase pathway): 2, 1
- Salicylic acid biosynthesis: 2, 2
- MetaCyc:trehalose biosynthesis I: 2, 0
- MetaCyc:putrescine biosynthesis I: 2, 3
- MetaCyc:homocysteine and cysteine interconversion: 2, 0
- MetaCyc:1D-myo-inositol hexakisphosphate biosynthesis III (Spirodela polyrrhiza): 2, 0
- MetaCyc:pyrimidine deoxyribonucleosides salvage: 2, 0
- Ascorbate and aldarate metabolism: 2, 1
- MetaCyc:phytochromobilin biosynthesis: 2, 1
- Monoterpenoid biosynthesis: 2, 1
- MetaCyc:ent-kaurene biosynthesis I: 2, 2
- MetaCyc:D-serine degradation: 2, 0
- MetaCyc:L-methionine degradation I (to L-homocysteine): 2, 0
- MetaCyc:UTP and CTP dephosphorylation I: 2, 0
- MetaCyc:adenosine nucleotides degradation I: 2, 0
- MetaCyc:pseudouridine degradation: 2, 0
- MetaCyc:4-aminobutanoate degradation I: 2, 0
- MetaCyc:cyanide detoxification I: 2, 0
- MetaCyc:L-glutamate biosynthesis V: 1, 3
- MetaCyc:L-glutamate biosynthesis IV: 1, 1
- MetaCyc:glycine degradation: 1, 1
- MetaCyc:L-glutamine degradation I: 1, 4
- MetaCyc:malate-oxaloacetate shuttle I: 1, 1
- MetaCyc:L-aspartate biosynthesis: 1, 2
- MetaCyc:L-aspartate degradation I: 1, 2
- MetaCyc:L-phenylalanine degradation III: 1, 2
- MetaCyc:glycerol-3-phosphate shuttle: 1, 0
- MetaCyc:L-cysteine biosynthesis I: 1, 1
- MetaCyc:L-leucine degradation I: 1, 1
- MetaCyc:mevalonate pathway I (eukaryotes and bacteria): 1, 2
- MetaCyc:adenosine deoxyribonucleotides de novo biosynthesis I: 1, 1
- MetaCyc:photosynthesis light reactions I (plastocyanin): 1, 2
- MetaCyc:L-valine degradation I: 1, 1
- MetaCyc:L-phenylalanine biosynthesis III (cytosolic, plants): 1, 4
- Fatty acid metabolism: 1, 1
- MetaCyc:L-isoleucine degradation I: 1, 1
- MetaCyc:UDP-N-acetyl-D-glucosamine biosynthesis II: 1, 1
- MetaCyc:sucrose degradation III (sucrose invertase): 1, 1
- MetaCyc:gallate biosynthesis: 1, 1
- MetaCyc:L-proline biosynthesis I (from L-glutamate): 1, 0
- MetaCyc:L-proline degradation I: 1, 0
- MetaCyc:abscisic acid biosynthesis: 1, 1
- MetaCyc:ascorbate glutathione cycle: 1, 2
- MetaCyc:CO2 fixation into oxaloacetate (anaplerotic): 1, 1
- MetaCyc:cyanate degradation: 1, 1
- MetaCyc:UMP biosynthesis I: 1, 2
- UMP synthesis: 1, 2
- MetaCyc:L-glutamine biosynthesis I: 1, 1
- glutamine synthesis: 1, 1
- THF recycling: 1, 0
- MetaCyc:nitrate reduction II (assimilatory): 1, 1
- nitrate assimilation: 1, 1
- PRPP synthesis: 1, 4
- ADN salvage: 1, 1
- MetaCyc:UDP-alpha-D-galactose biosynthesis: 1, 1
- UDP-galactose synthesis: 1, 1
- CDP-diacylglycerol synthesis, chloroplast: 1, 2
- phosphatidylglycerophosphate synthesis, chloroplast: 1, 1
- MetaCyc:sulfoquinovosyl diacylglycerol biosynthesis: 1, 1
- lipid remodeling, heat shock stress: 1, 0
- MetaCyc:alpha-linolenate metabolites biosynthesis: 1, 3
- MetaCyc:traumatin and (Z)-3-hexen-1-yl acetate biosynthesis: 1, 3
- MetaCyc:geranyl diphosphate biosynthesis: 1, 0
- MetaCyc:polyisoprenoid biosynthesis: 1, 7
- MetaCyc:geranylgeranyl diphosphate biosynthesis: 1, 9
- MetaCyc:plaunotol biosynthesis: 1, 9
- MetaCyc:lutein biosynthesis: 1, 0
- MetaCyc:L-asparagine biosynthesis I: 1, 0
- MetaCyc:adenine and adenosine salvage II: 1, 1
- MetaCyc:S-methyl-5-thio-alpha-D-ribose 1-phosphate degradation I: 1, 1
- MetaCyc:3-(4-hydroxyphenyl)pyruvate biosynthesis: 1, 5
- MetaCyc:gamma-glutamyl cycle: 1, 2
- MetaCyc:glutathione degradation: 1, 2
- MetaCyc:guanosine deoxyribonucleotides de novo biosynthesis I: 1, 3
- MetaCyc:methylglyoxal degradation I: 1, 1
- MetaCyc:methylglyoxal degradation VIII: 1, 1
- MetaCyc:glycine betaine biosynthesis III (plants): 1, 1
- MetaCyc:selenate reduction: 1, 4
- Carotenoid biosynthesis: 1, 1
- MetaCyc:nonaprenyl diphosphate biosynthesis I: 1, 0
- MetaCyc:nonaprenyl diphosphate biosynthesis II: 1, 2
- MetaCyc:putrescine biosynthesis III: 1, 1
- MetaCyc:salicylate biosynthesis I: 1, 2
- MetaCyc:salicylate biosynthesis II: 1, 2
- MetaCyc:pyrimidine nucleobases salvage I: 1, 1
- MetaCyc:putrescine biosynthesis II: 1, 2
- MetaCyc:acetyl-CoA biosynthesis from citrate: 1, 0
- MetaCyc:sulfite oxidation IV (sulfite oxidase): 1, 0
- Benzoate degradation: 1, 0
- Degradation of aromatic compounds: 1, 0
- Dioxin degradation: 1, 0
- Xylene degradation: 1, 0
- MetaCyc:L-alanine degradation II (to D-lactate): 1, 1
- MetaCyc:L-glutamate degradation I: 1, 1
- Tryptophan metabolism: 1, 2
- MetaCyc:monoterpene biosynthesis: 1, 0
- MetaCyc:NADH repair (eukaryotes): 1, 1
- MetaCyc:NADPH repair (eukaryotes): 1, 1
- MetaCyc:S-adenosyl-L-methionine biosynthesis: 1, 0
- MetaCyc:ethene biosynthesis I (plants): 1, 0
- MetaCyc:adenine and adenosine salvage VI: 1, 0
- MetaCyc:L-ornithine biosynthesis II: 1, 0
- MetaCyc:guanosine nucleotides degradation I: 1, 0
- MetaCyc:guanosine nucleotides degradation II: 1, 0
- MetaCyc:hexaprenyl diphosphate biosynthesis: 1, 0
- MetaCyc:heptaprenyl diphosphate biosynthesis: 1, 0
- MetaCyc:plastoquinol-9 biosynthesis I: 1, 1
- MetaCyc:octaprenyl diphosphate biosynthesis: 1, 0
- MetaCyc:pyrimidine deoxyribonucleotides dephosphorylation: 1, 0
- MetaCyc:pyrimidine ribonucleosides salvage II: 1, 0
- MetaCyc:urea degradation II: 1, 0
- MetaCyc:GDP-L-fucose biosynthesis I (from GDP-D-mannose): 1, 1
- MetaCyc:L-asparagine degradation I: 1, 0
- MetaCyc:guanine and guanosine salvage III: 1, 0
- MetaCyc:4-aminobutanoate degradation IV: 1, 0
- Tyrosine metabolism: 1, 0
- MetaCyc:cyanide degradation: 1, 0
- MetaCyc:D-mannose degradation I: 1, 0
- MetaCyc:mannitol biosynthesis: 1, 0
- MetaCyc:mannitol degradation II: 1, 0
- MetaCyc:glycerol degradation I: 1, 0
- MetaCyc:L-serine biosynthesis II: 1, 0
- MetaCyc:glycine biosynthesis: 1, 0
- Propanoate metabolism: 1, 0

Biomass reaction BiomassRxn (biomass): 5 H2O, water + 10 Adenosine 5-triphosphate + Nicotinamide adenine dinucleotide + 6 Nicotinamide adenine dinucleotide phosphate - reduced + 2.5 O2, oxygen + Glucose + 5 H+, proton + Pigments + Proteins + Lipid + Starch, X+5 glucose units + Secondary metabolites and precursors prod. in chloroplast + Nucleotides lump metabolite => 5 Nicotinamide adenine dinucleotide phosphate + 10 Adenosine 5-diphosphate + 10 Orthophosphate

Biomass reaction PigmentPool (biomass): 0.1305 beta-Carotene + [PR010401] Chlorophyll_a + 0.3212 [PR010401] Chlorophyll_b + 0.0112 Zeaxanthin + 0.0112 Antheraxanthin + 0.1497 Lutein + 0.0596 neoxanthin + 0.0112 Violaxanthin + 0.1 epsilon-Carotene + 0.1 7,8-Dihydro-beta-carotene + 0.1 (3Z)-Phytochromobilin => Pigments